Coenzyme F420 Biosynthesis in an organism or community that the file does not name
Subsystem of 2016_01_18_meoh_models (marichards/methanococcus), a genome-scale metabolic model of an organism or community that the file does not name. It holds 9 reactions and 7 genes.

1. 7,8-didemethyl-8-hydroxy-5-deazariboflavin synthetase (rxn10499[c0])
   H2O + 2 NADP + 4--1-D-Ribitylamino-5-aminouracil + p-hydroxyphenylpyruvate <=> 2 H+ + 2 NADPH + NH3 + Oxalate + 7,8-didemethyl-8-hydroxy-5-deazariboflavin  (cytosol)
   Genes: mmp0876 and mmp0056

2. LPPG:Fo 2-phospho-L-lactate transferase (rxn10566[c0])
   7,8-didemethyl-8-hydroxy-5-deazariboflavin + lactyl-(2)-diphospho-(5')-guanosine <=> GMP + Coenzyme_F420-0[c0]  (cytosol)
   Genes: mmp0404

3. gamma-F420-0:gamma-L-glutamate ligase (rxn10525[c0])
   GTP + L-Glutamate + Coenzyme_F420-0[c0] <=> H+ + Phosphate + GDP + Coenzyme_F420-1[c0]  (cytosol)
   Genes: mmp0937

4. gamma-F420-1:gamma-L-glutamate ligase (rxn10526[c0])
   GTP + L-Glutamate + Coenzyme_F420-1[c0] <=> H+ + Phosphate + Coenzyme F420 + GDP  (cytosol)
   Genes: mmp0937

5. gamma-F420-2:gamma-L-glutamate ligase (rxn10527[c0])
   GTP + L-Glutamate + Coenzyme F420 <=> H+ + Phosphate + GDP + Coenzyme_F420-3[c0]  (cytosol)
   Genes: mmp0170

6. (S)-lactaldehyde:NAD+ oxidoreductase (rxn01053[c0]), EC 1.2.1.21, 1.2.1.22
   H2O + NAD + L-Lactaldehyde <=> 2 H+ + NADH + L-Lactate  (cytosol)
   Genes: mmp1487

7. 2-phospho-L-lactate synthase (rxn10420[c0])
   GTP + L-Lactate <=> H+ + GDP + 2-phospho-L-lactate  (cytosol)

8. LPPG synthetase (rxn10567[c0])
   H+ + GTP + 2-phospho-L-lactate <=> PPi + lactyl-(2)-diphospho-(5')-guanosine  (cytosol)
   Genes: mmp0117

9. Hydroxypyruvaldehyde phosphate reductase (HPAr)
   NADH + Hydroxypyruvaldehyde phosphate <=> NAD + Glyceraldehyde3-phosphate  (cytosol)